A KEGG organism pathway
Organism: Blochmannia endosymbiont of Camponotus (Colobopsis) obliquus 757 (Prokaryotes > Bacteria > Enterobacteria > Blochmanniella)
Genes are placed on KEGG's reference pathway by orthology. The organism may not use every step.

## Reaction sequence 1
(1) IMP => Xanthosine 5'-phosphate. IMP + NAD+ + H2O <=> Xanthosine 5'-phosphate + NADH + H+ (R01130, EC 1.1.1.205). Catalysed by IMP dehydrogenase: guaB (BOBLI757_531).
(2) Xanthosine 5'-phosphate => GMP. ATP + Xanthosine 5'-phosphate + Ammonia <=> AMP + Diphosphate + GMP (R01230, EC 6.3.5.2). Catalysed by GMP synthase (glutamine-hydrolysing): guaA (BOBLI757_530). Alternatively: ATP + Xanthosine 5'-phosphate + L-Glutamine + H2O <=> AMP + Diphosphate + GMP + L-Glutamate (R01231, EC 6.3.5.2). Catalysed by GMP synthase (glutamine-hydrolysing): guaA.
(3) GMP <=> GDP. ATP + GMP <=> ADP + GDP (R00332, EC 2.7.4.8). Catalysed by guanylate kinase: gmk (BOBLI757_628).
(4) GDP <=> GTP. ATP + GDP <=> ADP + GTP (R00330, EC 2.7.4.6). Catalysed by nucleoside-diphosphate kinase: ndk (BOBLI757_539).

## Reaction sequence 2
(1) IMP => N6-(1,2-Dicarboxyethyl)-AMP. GTP + IMP + L-Aspartate <=> GDP + Orthophosphate + N6-(1,2-Dicarboxyethyl)-AMP (R01135, EC 6.3.4.4). Catalysed by adenylosuccinate synthase: purA (BOBLI757_084).
(2) N6-(1,2-Dicarboxyethyl)-AMP => AMP. N6-(1,2-Dicarboxyethyl)-AMP <=> Fumarate + AMP (R01083, EC 4.3.2.2). Catalysed by adenylosuccinate lyase: purB (BOBLI757_395).
(3) AMP <=> ADP. ATP + AMP <=> 2 ADP (R00127, EC 2.7.4.3). Catalysed by adenylate kinase: adk (BOBLI757_306).
(4) ADP <=> ATP. ATP + NDP <=> ADP + Nucleoside triphosphate (R00331, EC 2.7.4.6). Catalysed by nucleoside-diphosphate kinase: ndk.

## Reaction sequence 3
(1) ADP => dADP. dADP + Thioredoxin disulfide + H2O <=> Thioredoxin + ADP (R02017, EC 1.17.4.1). Catalysed by ribonucleoside-diphosphate reductase alpha chain: nrdA (BOBLI757_483); ribonucleoside-diphosphate reductase beta chain: nrdB (BOBLI757_484).
(2) dADP <=> dATP. ATP + dADP <=> ADP + dATP (R01137, EC 2.7.4.6). Catalysed by nucleoside-diphosphate kinase: ndk.
(3) New starting compound: GDP => dGDP. dGDP + Thioredoxin disulfide + H2O <=> GDP + Thioredoxin (R02019, EC 1.17.4.1). Catalysed by ribonucleoside-diphosphate reductase alpha chain: nrdA; ribonucleoside-diphosphate reductase beta chain: nrdB.
(4) dGDP <=> dGTP. ATP + dGDP <=> ADP + dGTP (R01857, EC 2.7.4.6). Catalysed by nucleoside-diphosphate kinase: ndk.
(5) New starting compound: CDP => dCDP. dCDP + Thioredoxin disulfide + H2O <=> Thioredoxin + CDP (R02024, EC 1.17.4.1). Catalysed by ribonucleoside-diphosphate reductase alpha chain: nrdA; ribonucleoside-diphosphate reductase beta chain: nrdB.
(6) dCDP => dCTP. ATP + dCDP <=> ADP + dCTP (R02326, EC 2.7.4.6). Catalysed by nucleoside-diphosphate kinase: ndk.
(7) New starting compound: UDP => dUDP. dUDP + Thioredoxin disulfide + H2O <=> Thioredoxin + UDP (R02018, EC 1.17.4.1). Catalysed by ribonucleoside-diphosphate reductase alpha chain: nrdA; ribonucleoside-diphosphate reductase beta chain: nrdB.
(8) dUDP => dUTP. ATP + dUDP <=> ADP + dUTP (R02331, EC 2.7.4.6). Catalysed by nucleoside-diphosphate kinase: ndk.

## Further reactions
- 1-(5'-Phosphoribosyl)-5-amino-4-(N-succinocarboxamide)-imidazole <=> 1-(5'-Phosphoribosyl)-5-amino-4-imidazolecarboxamide. 1-(5'-Phosphoribosyl)-5-amino-4-(N-succinocarboxamide)-imidazole <=> Fumarate + 1-(5'-Phosphoribosyl)-5-amino-4-imidazolecarboxamide (R04559, EC 4.3.2.2). Catalysed by adenylosuccinate lyase: purB.
- 1-(5'-Phosphoribosyl)-5-amino-4-imidazolecarboxamide => 1-(5'-Phosphoribosyl)-5-formamido-4-imidazolecarboxamide. 10-Formyltetrahydrofolate + 1-(5'-Phosphoribosyl)-5-amino-4-imidazolecarboxamide <=> Tetrahydrofolate + 1-(5'-Phosphoribosyl)-5-formamido-4-imidazolecarboxamide (R04560, EC 2.1.2.3). Catalysed by phosphoribosylaminoimidazolecarboxamide formyltransferase / IMP cyclohydrolase: purH (BOBLI757_561).
- 1-(5'-Phosphoribosyl)-5-formamido-4-imidazolecarboxamide <=> IMP. IMP + H2O <=> 1-(5'-Phosphoribosyl)-5-formamido-4-imidazolecarboxamide (R01127, EC 3.5.4.10). Catalysed by phosphoribosylaminoimidazolecarboxamide formyltransferase / IMP cyclohydrolase: purH.
- D-Ribose 5-phosphate => 5-Phospho-alpha-D-ribose 1-diphosphate. ATP + D-Ribose 5-phosphate <=> AMP + 5-Phospho-alpha-D-ribose 1-diphosphate (R01049, EC 2.7.6.1). Catalysed by ribose-phosphate pyrophosphokinase: prs (BOBLI757_351).
- 1-(5'-Phosphoribosyl)-5-amino-4-imidazolecarboxamide <=> 5-Amino-4-imidazolecarboxyamide. 1-(5'-Phosphoribosyl)-5-amino-4-imidazolecarboxamide + Diphosphate <=> 5-Amino-4-imidazolecarboxyamide + 5-Phospho-alpha-D-ribose 1-diphosphate (R04378, EC 2.4.2.7). Catalysed by adenine phosphoribosyltransferase: apt (BOBLI757_304).
- dAMP <=> dADP. ATP + dAMP <=> ADP + dADP (R01547, EC 2.7.4.3). Catalysed by adenylate kinase: adk.
- AMP <=> Adenine. AMP + Diphosphate <=> Adenine + 5-Phospho-alpha-D-ribose 1-diphosphate (R00190, EC 2.4.2.7). Catalysed by adenine phosphoribosyltransferase: apt.
- Urea => HCO3- + Ammonia. Urea + 2 H2O <=> HCO3- + 2 Ammonia (R13420, EC 3.5.1.5). Catalysed by urease subunit alpha: ureC (BOBLI757_526); urease subunit beta: ureB (BOBLI757_527); urease subunit gamma: ureA (BOBLI757_528).
- dGMP <=> dGDP. ATP + dGMP <=> ADP + dGDP (R02090, EC 2.7.4.8). Catalysed by guanylate kinase: gmk.
- N6-Succino-2-amino-2'-deoxyadenylate => dZMP. N6-Succino-2-amino-2'-deoxyadenylate <=> dZMP + Fumarate (R12851, EC 4.3.2.2). Catalysed by adenylosuccinate lyase: purB.
- dZMP => dZDP. dZMP + ATP <=> dZDP + ADP (R12852, EC 2.7.4.8). Catalysed by guanylate kinase: gmk.
- dZDP => dZTP. dZDP + ATP <=> dZTP + ADP (R12853, EC 2.7.4.6). Catalysed by nucleoside-diphosphate kinase: ndk.
- IDP <=> ITP. ATP + IDP <=> ADP + ITP (R00722, EC 2.7.4.6). Catalysed by nucleoside-diphosphate kinase: ndk.
- ADP-ribose => D-Ribose 5-phosphate. ADP-ribose + H2O <=> AMP + D-Ribose 5-phosphate (R01054, EC 3.6.1.-). Catalysed by ADP compounds hydrolase: nudE (BOBLI757_580).
- alpha-D-Ribose 1-phosphate <=> D-Ribose 5-phosphate (R01057, EC 5.4.2.2). Catalysed by phosphoglucomutase: pgm (BOBLI757_331).
- dIDP <=> dITP. ATP + dIDP <=> ADP + dITP (R03530, EC 2.7.4.6). Catalysed by nucleoside-diphosphate kinase: ndk.
- Sulfate => Adenylyl sulfate. ATP + Sulfate <=> Diphosphate + Adenylyl sulfate (R00529, EC 2.7.7.4). Catalysed by sulfate adenylyltransferase subunit 1: cysN (BOBLI757_163); sulfate adenylyltransferase subunit 2: cysD (BOBLI757_162).
- Adenylyl sulfate => 3'-Phosphoadenylyl sulfate. ATP + Adenylyl sulfate <=> ADP + 3'-Phosphoadenylyl sulfate (R00509, EC 2.7.1.25). Catalysed by adenylylsulfate kinase: cysC (BOBLI757_164).

Name of this pathway: Purine metabolism - Blochmannia endosymbiont of Camponotus (Colobopsis) obliquus 757
KEGG pathway ben00230
Class: Metabolism > Nucleotide metabolism

## Modules complete in this genome
- Adenine ribonucleotide biosynthesis, IMP => ADP,ATP (M00049)
- Guanine ribonucleotide biosynthesis, IMP => GDP,GTP (M00050)
- Deoxyribonucleotide biosynthesis, ADP/GDP/CDP/UDP => dATP/dGTP/dCTP/dUTP (M00053)
- PRPP biosynthesis, ribose-5P => PRPP (M00005)
